Benzoate degradation in Actinobacillus pleuropneumoniae serotype 7 (strain AP76)
Subsystem of Path2Models BMID000000140606, a genome-scale metabolic model of Actinobacillus pleuropneumoniae serotype 7 (strain AP76). It holds 8 reactions and 7 genes.
The model assigns no subsystems; reactions are grouped by the KEGG pathway of their KEGG reaction, so a group may be only a fragment of its pathway. Arrows are two-way because the pipeline did not curate directions.

reaction | equation | compartment | EC | gene rule | PMID
(S)-3-Hydroxybutanoyl-CoA hydro-lyase | H2O + crotonoyl-CoA(4-) <-> (S)-3-hydroxybutanoyl-CoA(4-) | intracellular | 4.2.1.-, 4.2.1.116, 4.2.1.17, 4.2.1.55 | APP7_0947 | -
(S)-3-Hydroxybutanoyl-CoA:NADP+ oxidoreductase | H(+) + acetoacetyl-CoA(4-) + NADPH <-> (S)-3-hydroxybutanoyl-CoA(4-) + NADP(+) | intracellular | 1.1.1.157, 1.1.1.35 | APP7_0947 | -
R05586 | CoA + 3-oxopimeloyl-CoA(5-) <-> acetyl-CoA(4-) + glutaryl-CoA(5-) | intracellular | 2.3.1.- | APP7_0965 | -
Succinyl-CoA:acetyl-CoA C-acyltransferase | CoA + 3-oxoadipyl-CoA(5-) <-> acetyl-CoA(4-) + succinyl-CoA(5-) | intracellular | 2.3.1.-, 2.3.1.16, 2.3.1.174 | APP7_0946 | -
acetaldehyde:NAD+ oxidoreductase (CoA-acetylating) | H(+) + NADH(2-) + acetyl-CoA(4-) <-> CoA + acetaldehyde + NAD(+) | intracellular | 1.2.1.10 | APP7_1068 or MetaCyc_GJI0_2176_MONOMER or MetaCyc_GJI0_1090_MONOMER | -
2-Hydroxymuconate semialdehyde:NAD+ 6-oxidoreductase | 2-Hydroxymuconate semialdehyde + H2O + NAD(+) <-> H(+) + NADH(2-) + (3E)-2-oxohex-3-enedioate | intracellular | 1.2.1.-, 1.2.1.32, 1.2.1.85 | MetaCyc_GJI0_2176_MONOMER | -
4-Oxalocrotonate carboxy-lyase | H(+) + (3E)-2-oxohex-3-enedioate <-> CO(2) + 2-Hydroxy-2,4-pentadienoate | intracellular | 4.1.1.77 | - | -
benzoate:CoA ligase (AMP-forming) | diphosphate(3-) + AMP + benzoyl-CoA <-> CoA + benzoate + ATP | intracellular | 6.2.1.25 | MetaCyc_GJI0_432_MONOMER | -